Pathway: Pyrimidine metabolism - Bacillus sp. SD-4
KEGG pathway basd00240
Organism: Bacillus sp. SD-4 (Prokaryotes > Bacteria > Bacilli > Bacillus)
Genes are placed on KEGG's reference pathway by orthology. The organism may not use every step.
Class: Metabolism > Nucleotide metabolism

## Pyrimidine ribonucleotide biosynthesis, UMP => UDP/UTP,CDP/CTP (module M00052, complete in this genome)
(1) UMP <=> UDP. ATP + UMP <=> ADP + UDP (R00158, EC 2.7.4.22). Catalysed by uridylate kinase: pyrH (LCG60_00220), pyrH (LCG60_13615).
(2) UDP <=> UTP. ATP + UDP <=> ADP + UTP (R00156, EC 2.7.4.6). Catalysed by nucleoside-diphosphate kinase: ndk (LCG60_21505).
(3) UTP => CTP. ATP + UTP + Ammonia <=> ADP + Orthophosphate + CTP (R00571, EC 6.3.4.2). Catalysed by CTP synthase: pyrG (LCG60_24910). Alternatively: ATP + UTP + L-Glutamine + H2O <=> ADP + Orthophosphate + CTP + L-Glutamate (R00573, EC 6.3.4.2). Catalysed by CTP synthase: pyrG.
(4) CTP <=> CDP. ATP + CDP <=> ADP + CTP (R00570, EC 2.7.4.6). Catalysed by nucleoside-diphosphate kinase: ndk.

## De novo pyrimidine biosynthesis, glutamine (+ PRPP) => UMP (module M00051, partly present)
(1) L-Glutamine => Carbamoyl phosphate. 2 ATP + L-Glutamine + HCO3- + H2O <=> 2 ADP + Orthophosphate + L-Glutamate + Carbamoyl phosphate (R00575, EC 6.3.5.5). Catalysed by carbamoyl-phosphate synthase large subunit: carB (LCG60_00535); carbamoyl-phosphate synthase small subunit: LCG60_00540.
(2) Carbamoyl phosphate => N-Carbamoyl-L-aspartate. Carbamoyl phosphate + L-Aspartate <=> Orthophosphate + N-Carbamoyl-L-aspartate (R01397, EC 2.1.3.2). Catalysed by aspartate carbamoyltransferase catalytic subunit: pyrB (LCG60_00550).
(3) N-Carbamoyl-L-aspartate <=> (S)-Dihydroorotate. (S)-Dihydroorotate + H2O <=> N-Carbamoyl-L-aspartate (R01993, EC 3.5.2.3). Catalysed by dihydroorotase: pyrC (LCG60_00545), LCG60_05280.
(4) (S)-Dihydroorotate <=> Orotate. (S)-Dihydroorotate + NAD+ <=> Orotate + H+ + NADH (R01869, EC 1.3.1.14). Catalysed by dihydroorotate dehydrogenase electron transfer subunit: pyrK (LCG60_00530); dihydroorotate dehydrogenase (NAD+) catalytic subunit: pyrD (LCG60_00525).
(5) Orotate + 5-Phospho-alpha-D-ribose 1-diphosphate <=> Orotidine 5'-phosphate. Orotidine 5'-phosphate + Diphosphate <=> Orotate + 5-Phospho-alpha-D-ribose 1-diphosphate (R01870, EC 2.4.2.10). Catalysed by orotate phosphoribosyltransferase: pyrE (LCG60_00515), pyrE (LCG60_20670), pyrE (LCG60_28075).
(6) Orotidine 5'-phosphate => UMP. Orotidine 5'-phosphate <=> UMP + CO2 (R00965, EC 4.1.1.23). Catalysed by orotidine-5'-phosphate decarboxylase: pyrF (LCG60_00520).

## Pyrimidine deoxyribonucleotide biosynthesis, UDP => dTTP (module M00938, partly present)
(1) UDP => dUDP. dUDP + Thioredoxin disulfide + H2O <=> Thioredoxin + UDP (R02018, EC 1.17.4.1). Catalysed by ribonucleoside-diphosphate reductase beta chain: nrdF (LCG60_14575).
(2) dUDP <=> dUTP. ATP + dUDP <=> ADP + dUTP (R02331, EC 2.7.4.6). Catalysed by nucleoside-diphosphate kinase: ndk.
(3) dUTP => dUMP. Reaction R02100. No gene is listed for this step.
(4) dUMP => dTMP. dUMP + 5,10-Methylenetetrahydrofolate <=> Dihydrofolate + dTMP (R02101, EC 2.1.1.45). Catalysed by thymidylate synthase: thyA (LCG60_11490).
(5) dTMP => dTDP. ATP + dTMP <=> ADP + dTDP (R02094, EC 2.7.4.9). Catalysed by dTMP kinase: tmk (LCG60_26890).
(6) dTDP <=> dTTP. ATP + dTDP <=> ADP + dTTP (R02093, EC 2.7.4.6). Catalysed by nucleoside-diphosphate kinase: ndk.

## Deoxyribonucleotide biosynthesis, ADP/GDP/CDP/UDP => dATP/dGTP/dCTP/dUTP (module M00053, partly present)
(1) ADP => dADP. dADP + Thioredoxin disulfide + H2O <=> Thioredoxin + ADP (R02017, EC 1.17.4.1). Catalysed by ribonucleoside-diphosphate reductase beta chain: nrdF.
(2) dADP => dATP. ATP + dADP <=> ADP + dATP (R01137, EC 2.7.4.6). Catalysed by nucleoside-diphosphate kinase: ndk.
(3) New starting compound: GDP => dGDP. dGDP + Thioredoxin disulfide + H2O <=> GDP + Thioredoxin (R02019, EC 1.17.4.1). Catalysed by ribonucleoside-diphosphate reductase beta chain: nrdF.
(4) dGDP => dGTP. ATP + dGDP <=> ADP + dGTP (R01857, EC 2.7.4.6). Catalysed by nucleoside-diphosphate kinase: ndk.
(5) New starting compound: CDP => dCDP. dCDP + Thioredoxin disulfide + H2O <=> Thioredoxin + CDP (R02024, EC 1.17.4.1). Catalysed by ribonucleoside-diphosphate reductase beta chain: nrdF.
(6) dCDP <=> dCTP. ATP + dCDP <=> ADP + dCTP (R02326, EC 2.7.4.6). Catalysed by nucleoside-diphosphate kinase: ndk.
(7) New starting compound: UDP => dUDP. Reaction R02018 (nrdF), as in step 1 of module M00938.
(8) dUDP <=> dUTP. Reaction R02331 (ndk), as in step 2 of module M00938.

## Further reactions
- Uracil => UMP. UMP + Diphosphate <=> Uracil + 5-Phospho-alpha-D-ribose 1-diphosphate (R00966, EC 2.4.2.9). Catalysed by uracil phosphoribosyltransferase: upp (LCG60_24795), upp (LCG60_29990); pyrimidine operon attenuation protein / uracil phosphoribosyltransferase: pyrR (LCG60_00560).
- UMP => Uridine. UMP + H2O <=> Uridine + Orthophosphate (R00963, EC 3.1.3.5). Catalysed by 5'-nucleotidase: LCG60_01620; 5'-nucleotidase / UDP-sugar diphosphatase: LCG60_07215.
- Uridine => UMP. ATP + Uridine <=> ADP + UMP (R00964, EC 2.7.1.48). Catalysed by uridine kinase: udk (LCG60_02990), LCG60_07040, LCG60_07865.
- Uridine => UMP. UTP + Uridine <=> UDP + UMP (R00967). Catalysed by uridine kinase: udk, LCG60_07040, LCG60_07865.
- Uridine => UMP. GTP + Uridine <=> GDP + UMP (R00968, EC 2.7.1.48). Catalysed by uridine kinase: udk, LCG60_07040, LCG60_07865.
- Uridine => UMP. ITP + Uridine <=> IDP + UMP (R00970). Catalysed by uridine kinase: udk, LCG60_07040, LCG60_07865.
- Uridine <=> Uracil. Uridine + Orthophosphate <=> Uracil + alpha-D-Ribose 1-phosphate (R01876, EC 2.4.2.2). Catalysed by pyrimidine-nucleoside phosphorylase: LCG60_01545, LCG60_13155.
- Uridine => UMP. dGTP + Uridine <=> dGDP + UMP (R01880). Catalysed by uridine kinase: udk, LCG60_07040, LCG60_07865.
- Uridine => UMP. dTTP + Uridine <=> dTDP + UMP (R02097). Catalysed by uridine kinase: udk, LCG60_07040, LCG60_07865.
- Uridine => UMP. dCTP + Uridine <=> dCDP + UMP (R02327). Catalysed by uridine kinase: udk, LCG60_07040, LCG60_07865.
- Uridine => UMP. dUTP + Uridine <=> dUDP + UMP (R02332). Catalysed by uridine kinase: udk, LCG60_07040, LCG60_07865.
- dUMP => dUDP. ATP + dUMP <=> ADP + dUDP (R02098, EC 2.7.4.9). Catalysed by dTMP kinase: tmk.
- dUMP => Deoxyuridine. dUMP + H2O <=> Deoxyuridine + Orthophosphate (R02102, EC 3.1.3.5). Catalysed by 5'-nucleotidase: LCG60_01620; 5'-nucleotidase / UDP-sugar diphosphatase: LCG60_07215.
- Deoxyuridine => dUMP. ATP + Deoxyuridine <=> ADP + dUMP (R02099, EC 2.7.1.21). Catalysed by thymidine kinase: LCG60_24870.
- Deoxyuridine <=> Uracil. Deoxyuridine + Orthophosphate <=> Uracil + 2-Deoxy-D-ribose 1-phosphate (R02484, EC 2.4.2.2). Catalysed by pyrimidine-nucleoside phosphorylase: LCG60_01545, LCG60_13155.
- dTMP => Thymidine. dTMP + H2O <=> Thymidine + Orthophosphate (R01569, EC 3.1.3.5). Catalysed by 5'-nucleotidase: LCG60_01620; 5'-nucleotidase / UDP-sugar diphosphatase: LCG60_07215.
- Thymidine => dTMP. ATP + Thymidine <=> ADP + dTMP (R01567, EC 2.7.1.21). Catalysed by thymidine kinase: LCG60_24870.
- Thymidine <=> Thymine + 2-Deoxy-D-ribose 1-phosphate. Thymidine + Orthophosphate <=> Thymine + 2-Deoxy-D-ribose 1-phosphate (R01570, EC 2.4.2.2). Catalysed by pyrimidine-nucleoside phosphorylase: LCG60_01545, LCG60_13155.
- dTTP => dTMP. dTTP + H2O <=> dTMP + Diphosphate (R11323, EC 3.6.1.-). Catalysed by nucleoside triphosphate pyrophosphatase: LCG60_03365.
- UTP => UMP. UTP + H2O <=> UMP + Diphosphate (R00662, EC 3.6.1.-). Catalysed by nucleoside triphosphate pyrophosphatase: LCG60_03365.
- UTP => dUTP. UTP + Formate <=> dUTP + CO2 + H2O (R11635, EC 1.1.98.6). Catalysed by ribonucleoside-triphosphate reductase (formate): LCG60_19665.
- CTP => CMP. CTP + H2O <=> CMP + Diphosphate (R00515, EC 3.6.1.-). Catalysed by nucleoside triphosphate pyrophosphatase: LCG60_03365.
- Cytosine <=> Cytidine. Cytidine + Orthophosphate <=> Cytosine + alpha-D-Ribose 1-phosphate (R02296, EC 2.4.2.2). Catalysed by pyrimidine-nucleoside phosphorylase: LCG60_01545, LCG60_13155.
- Cytidine => CMP. ATP + Cytidine <=> ADP + CMP (R00513, EC 2.7.1.48). Catalysed by uridine kinase: udk, LCG60_07040, LCG60_07865.
- CMP => Cytidine. CMP + H2O <=> Cytidine + Orthophosphate (R00511, EC 3.1.3.5). Catalysed by 5'-nucleotidase: LCG60_01620; 5'-nucleotidase / UDP-sugar diphosphatase: LCG60_07215.
- Cytidine => CMP. UTP + Cytidine <=> UDP + CMP (R00516). Catalysed by uridine kinase: udk, LCG60_07040, LCG60_07865.
- CMP <=> CDP. ATP + CMP <=> ADP + CDP (R00512, EC 2.7.4.25). Catalysed by CMP/dCMP kinase: cmk (LCG60_21595).
- dCMP => dUMP. dCMP + H2O <=> dUMP + Ammonia (R01663, EC 3.5.4.12). Catalysed by dCMP deaminase: LCG60_02725.
- dCMP => Deoxycytidine. dCMP + H2O <=> Deoxycytidine + Orthophosphate (R01664, EC 3.1.3.5). Catalysed by 5'-nucleotidase: LCG60_01620; 5'-nucleotidase / UDP-sugar diphosphatase: LCG60_07215.
- Deoxycytidine => dCMP. ATP + Deoxycytidine <=> ADP + dCMP (R01666, EC 2.7.1.74). Catalysed by deoxyadenosine/deoxycytidine kinase: LCG60_27355.
- dCMP <=> dCDP. ATP + dCMP <=> ADP + dCDP (R01665, EC 2.7.4.25). Catalysed by CMP/dCMP kinase: cmk.
- 2'-Deoxy-5-hydroxymethylcytidine-5'-diphosphate => 2'-Deoxy-5-hydroxymethylcytidine-5'-triphosphate. 2'-Deoxy-5-hydroxymethylcytidine-5'-diphosphate + ATP <=> 2'-Deoxy-5-hydroxymethylcytidine-5'-triphosphate + ADP (R00139, EC 2.7.4.6). Catalysed by nucleoside-diphosphate kinase: ndk.
- Deoxycytidine => Deoxyuridine. Deoxycytidine + H2O <=> Deoxyuridine + Ammonia (R02485, EC 3.5.4.5). Catalysed by cytidine deaminase: LCG60_02600, LCG60_08605, LCG60_13150, LCG60_19490.
- Cytidine => CMP. GTP + Cytidine <=> GDP + CMP (R00517, EC 2.7.1.48). Catalysed by uridine kinase: udk, LCG60_07040, LCG60_07865.
- Cytidine => CMP. dATP + Cytidine <=> dADP + CMP (R01548). Catalysed by uridine kinase: udk, LCG60_07040, LCG60_07865.
- Cytidine => Uridine. Cytidine + H2O <=> Uridine + Ammonia (R01878, EC 3.5.4.5). Catalysed by cytidine deaminase: LCG60_02600, LCG60_08605, LCG60_13150, LCG60_19490.
- Cytidine => CMP. dGTP + Cytidine <=> dGDP + CMP (R02091). Catalysed by uridine kinase: udk, LCG60_07040, LCG60_07865.
- Cytidine => CMP. dCTP + Cytidine <=> dCDP + CMP (R02371). Catalysed by uridine kinase: udk, LCG60_07040, LCG60_07865.
- Cytidine => CMP. dUTP + Cytidine <=> dUDP + CMP (R02372). Catalysed by uridine kinase: udk, LCG60_07040, LCG60_07865.
- CTP => dCTP. CTP + Formate <=> dCTP + CO2 + H2O (R11636, EC 1.1.98.6). Catalysed by ribonucleoside-triphosphate reductase (formate): LCG60_19665.
- 2',3'-Cyclic UMP => 3'-UMP. 2',3'-Cyclic UMP + H2O <=> 3'-UMP (R03538, EC 3.1.4.16). Catalysed by 2',3'-cyclic-nucleotide 2'-phosphodiesterase / 3'-nucleotidase: cpdB (LCG60_01730), LCG60_19235; 2',3'-cyclic-nucleotide 2'-phosphodiesterase: LCG60_24215.
- 3'-UMP => Uridine. 3'-UMP + H2O <=> Uridine + Orthophosphate (R01877, EC 3.1.3.6). Catalysed by 2',3'-cyclic-nucleotide 2'-phosphodiesterase / 3'-nucleotidase: cpdB, LCG60_19235.
- 2',3'-Cyclic CMP => 3'-CMP. 2',3'-Cyclic CMP + H2O <=> 3'-CMP (R03929, EC 3.1.4.16). Catalysed by 2',3'-cyclic-nucleotide 2'-phosphodiesterase / 3'-nucleotidase: cpdB, LCG60_19235; 2',3'-cyclic-nucleotide 2'-phosphodiesterase: LCG60_24215.
- 3'-CMP => Cytidine. 3'-CMP + H2O <=> Cytidine + Orthophosphate (R02370, EC 3.1.3.6). Catalysed by 2',3'-cyclic-nucleotide 2'-phosphodiesterase / 3'-nucleotidase: cpdB, LCG60_19235.

## Modules complete in this genome
- Pyrimidine ribonucleotide biosynthesis, UMP => UDP/UTP,CDP/CTP (M00052)
